2025-01-21-gap-filled-all-sequential (C-CoMP-STC/GEM-mit1002): Amino sugar and nucleotide sugar metabolism
Organism: an organism or community that the file does not name
6 reactions and 5 genes.
The model file names no subsystems; reactions are grouped by the subsystem or pathway that their identifiers have in BiGG, VMH, KEGG or MetaCyc, so a group may be only a fragment of its pathway.

1. N-Acetyl-D-glucosamine-6-phosphate amidohydrolase, EC 3.5.1.25
   H2O + N-Acetyl-D-glucosamine 6-phosphate <=> Acetate + D-Glucosamine phosphate  (cytosol)
   Genes: 887_gene

2. D-Glucosamine 1-phosphate 1,6-phosphomutase, EC 5.4.2.10
   D-Glucosamine1-phosphate <=> D-Glucosamine phosphate  (cytosol)
   Genes: 1790_gene

3. Phosphoenolpyruvate:UDP-N-acetyl-D-glucosamine 1-carboxyvinyl-transferase, EC 2.5.1.7
   UDP-N-acetylglucosamine + Phosphoenolpyruvate => Phosphate + UDP-N-acetylglucosamine enolpyruvate  (cytosol)
   Genes: 820_gene

4. UDP-N-acetylmuramate:NADP+ oxidoreductase, EC 1.3.1.98, 1.1.1.158
   NADPH + H+ + UDP-N-acetylglucosamine enolpyruvate => NADP + UDP-MurNAc  (cytosol)

5. chitobiose N-acetylglucosaminohydrolase, EC 3.2.1.52
   H2O + Chitobiose => 2 N-Acetyl-D-glucosamine  (cytosol)
   Genes: 523_gene and 1578_gene

6. N-Acetyl-D-glucosamine 1-phosphate 1,6-phosphomutase, EC 5.4.2.3
   N-Acetyl-D-glucosamine 6-phosphate => N-Acetyl-D-glucosamine1-phosphate  (cytosol)

Genes: 887_gene, 820_gene, 523_gene, 1578_gene, 1790_gene